AGORA2 Mycobacterium abscessus 4S 0116 R: Beta-alanine metabolism
Organism: Mycobacterium abscessus 4S 0116 R
5 reactions and 12 genes.
Reactions are grouped by the subsystem they have in other AGORA2 strains.

- 4-Aminobutanal + H2O + NAD+ => 4-Aminobutanoate + 2 H+ + NADH in the cytoplasm. Aminobutyraldehyde Dehydrogenase (EC 1.2.1.-, 1.2.1.19, 1.2.1.3), encoded by HJ96_RS18440 or HJ96_RS01655 or HJ96_RS10330 or HJ96_RS10890 or HJ96_RS04050 or HJ96_RS02225 or HJ96_RS17880 or HJ96_RS16715 or HJ96_RS18470 or HJ96_RS03540.
- 4-Aminobutanal + H2O + NADP+ <=> 4-Aminobutanoate + 2 H+ + NADPH in the cytoplasm. 4-Aminobutyraldehyde:nad[c]+ oxidoreductase (EC 1.2.1.3), encoded by HJ96_RS10330 or HJ96_RS01655 or HJ96_RS18440 or HJ96_RS10890 or HJ96_RS04050 or HJ96_RS16715 or HJ96_RS17880 or HJ96_RS02225.
- L-aspartate + H+ => beta-alanine + CO2 in the cytoplasm. Aspartate 1-Decarboxylase (EC 4.1.1.11, 4.1.1.15), encoded by 1001725.3.648.peg.
- beta-alanine + Pyruvate <=> L-alanine + 3-oxopropanoate in the cytoplasm. B-alanine-pyruvate aminotransferase (EC 2.6.1.18), encoded by HJ96_RS08275.
- beta-Aminopropion aldehyde + H2O + NAD+ => beta-alanine + 2 H+ + NADH in the cytoplasm. Beta-Aminopropion Aldehyde:NAD+ Oxidoreductase, encoded by HJ96_RS04050 or HJ96_RS02225 or HJ96_RS16715 or HJ96_RS17880 or HJ96_RS18440 or HJ96_RS10330 or HJ96_RS01655 or HJ96_RS10890.